One subsystem of iHL622 (Lactobacillus_reuteri_MM41A_GEM), a genome-scale metabolic model of Limosilactobacillus reuteri MM4-1A: 4 reactions and 6 genes.
The model file names no subsystems; reactions are grouped by the subsystem or pathway that their identifiers have in BiGG, VMH, KEGG or MetaCyc, so a group may be only a fragment of its pathway.

1. Acyl-(acyl carrier protein):phosphate acyltransferase (C16:1)
   H+ + Hexadecanoyl acyl carrier protein + Phosphate → Acyl carrier protein + Hexadecanoyl-phosphate (n-C16:1)  (cytosol)
   Genes: MBLCLPDI_01292 and MBLCLPDI_01293

2. Aldose reductase (acetol)
   Acetol cytosol + H+ + NADH → (R)-Propane-1,2-diol + NAD+  (cytosol)
   Genes: MBLCLPDI_02000

3. Glycerol 3 phosphate dehydrogenase  NAD, EC 1.1.1.94, 1.1.1.8
   Dihydroxyacetone phosphate + H+ + NADH ⇌ Glycerol 3-phosphate + NAD+  (cytosol)
   Genes: MBLCLPDI_00402

4. Glycerophosphodiester phosphodiesterase (Glycerophosphoethanolamine), EC 3.1.4.2, 3.1.4.46
   Sn-Glycero-3-phosphoethanolamine + H2O → Ethanolamine + Glycerol 3-phosphate + H+  (cytosol)
   Genes: (MBLCLPDI_00070 or MBLCLPDI_00070) or (MBLCLPDI_00070 or check_rea_notes_for_genes_missing or MBLCLPDI_00070 or MBLCLPDI_00070)

Genes: MBLCLPDI_01292, MBLCLPDI_01293, MBLCLPDI_02000, MBLCLPDI_00402, MBLCLPDI_00070, check_rea_notes_for_genes_missing

Subsystem: Glycerophospholipid metabolism